Porphyrin and chlorophyll metabolism in Azorhizobium caulinodans ORS 571
Subsystem of KBase model GCF_000010525.1, a genome-scale metabolic model of Azorhizobium caulinodans ORS 571. It holds 34 reactions and 24 genes.
The model file names no subsystems; reactions are grouped by the subsystem or pathway that their identifiers have in BiGG, VMH, KEGG or MetaCyc, so a group may be only a fragment of its pathway.

1. Uroporphyrinogen I carboxy-lyase (rxn03384_c0), EC 4.1.1.37
   4 H+ + UroporphyrinogenI ⇌ 4 CO2 + CoproporphyrinogenI  (cytosol)
   Genes: AZC_RS00005
   KEGG R04972

2. S-Adenosyl-L-methionine:precorrin-4 C20-methyltransferase (rxn02775_c0), EC 2.1.1.130
   S-Adenosyl-L-methionine + Precorrin 2 ⇌ S-Adenosyl-homocysteine + H+ + Precorrin 3A  (cytosol)
   Genes: AZC_RS20210
   KEGG R03948

3. cobalt-precorrin-4 methyltransferase (rxn04048_c0), EC 2.1.1.133
   S-Adenosyl-L-methionine + Cobalt-precorrin 4 ⇌ S-Adenosyl-homocysteine + H+ + Cobalt-precorrin 5  (cytosol)
   Genes: AZC_RS20240
   KEGG R05810

4. S-adenosyl-L-methionine:precorrin-4 C11 methyltransferase (rxn03514_c0), EC 2.1.1.133
   S-Adenosyl-L-methionine + Precorrin 4 ⇌ S-Adenosyl-homocysteine + H+ + Precorrin 5  (cytosol)
   Genes: AZC_RS20240
   KEGG R05181

5. S-Adenosyl-L-methionine:precorrin-3B C17-methyltransferase (rxn03513_c0), EC 2.1.1.131
   S-Adenosyl-L-methionine + Precorrin 3B ⇌ S-Adenosyl-homocysteine + 2 H+ + Precorrin 4  (cytosol)
   Genes: AZC_RS20215
   KEGG R05180

6. precorrin-3B C17-methyltransferase (rxn04047_c0), EC 2.1.1.131
   S-Adenosyl-L-methionine + Cobalt-precorrin 3 ⇌ S-Adenosyl-homocysteine + Cobalt-precorrin 4  (cytosol)
   Genes: AZC_RS20215
   KEGG R05809

7. 5-aminolevulinate hydro-lyase (adding 5-aminolevulinate and cyclizing; porphobilinogen-forming) (rxn00029_c0), EC 4.2.1.24
   2 5-Aminolevulinate → 2 H2O + H+ + Porphobilinogen  (cytosol)
   Genes: AZC_RS07965
   KEGG R00036

8. porphobilinogen:(4-[2-carboxyethyl]-3-[carboxymethyl]pyrrol-2-yl)methyltransferase (hydrolysing) (rxn00060_c0), EC 2.5.1.61, 4.3.1.8
   H2O + 4 Porphobilinogen → 4 NH3 + Hydroxymethylbilane  (cytosol)
   Genes: AZC_RS01325
   KEGG R00084

9. Hydroxymethylbilane hydro-lyase(cyclizing) (rxn02264_c0), EC 4.2.1.75
   Hydroxymethylbilane ⇌ H2O + UroporphyrinogenIII  (cytosol)
   Genes: AZC_RS01320
   KEGG R03165

10. Uroporphyrinogen-III carboxy-lyase (rxn02288_c0), EC 4.1.1.37
   4 H+ + UroporphyrinogenIII ⇌ 4 CO2 + CoproporphyrinogenIII  (cytosol)
   Genes: AZC_RS00005
   KEGG R03197

11. coproporphyrinogen-III:S-adenosyl-L-methionine oxidoreductase(decarboxylating) (rxn04704_c0), EC 1.3.98.3, 1.3.99.22
   2 S-Adenosyl-L-methionine + CoproporphyrinogenIII ⇌ 2 CO2 + 2 L-Methionine + ProtoporphyrinogenIX + 2 5'-Deoxyadenosine  (cytosol)
   Genes: AZC_RS23830
   KEGG R06895

12. Coproporphyrinogen:oxygen oxidoreductase(decarboxylating) (rxn02303_c0), EC 1.3.3.3
   O2 + 2 H+ + CoproporphyrinogenIII ⇌ 2 H2O + 2 CO2 + ProtoporphyrinogenIX  (cytosol)
   Genes: AZC_RS18010
   KEGG R03220

13. Protoporphyrinogen-IX:oxygen oxidoreductase (rxn02304_c0), EC 1.3.3.4
   3 O2 + 2 ProtoporphyrinogenIX → 6 H2O + 2 Protoporphyrin  (cytosol)
   KEGG R03222

14. protoheme ferro-lyase (protoporphyrin-forming) (rxn00224_c0), EC 4.99.1.1
   Protoporphyrin + Fe2+ ⇌ Heme + 2 H+  (cytosol)
   Genes: AZC_RS21925
   KEGG R00310

15. protoheme IX farnesyltransferase (rxn08707_c0), EC 2.5.1.-
   H2O + Heme + Farnesyldiphosphate ⇌ PPi + H+ + hemeO  (cytosol)
   Genes: AZC_RS15285
   KEGG R07411

16. precorrin-8X methylmutase (rxn04052_c0), EC 5.4.1.2, 5.4.99.60
   2 H+ + Cobalt-precorrin 8 ⇌ Cobyrinate  (cytosol)
   Genes: AZC_RS20205
   KEGG R05814

17. hydrogenobyrinic-acid-a,c-diamide:cobalt cobalt-ligase (ADP-forming) (rxn10476_c0), EC 6.6.1.2
   H2O + ATP + Co2+ + Hydrogenobyrinate diamide ⇌ ADP + Phosphate + 2 H+ + Cob(II)yrinate diamide  (cytosol)
   Genes: AZC_RS18950 or AZC_RS18955
   KEGG R05227

18. cob(II)yrinic acid-a,c-diamide:FMN oxidoreductase (rxn11650_c0), EC 1.16.8.1
   FMNH2 + 2 Cob(II)yrinate diamide ⇌ FMN + 3 H+ + 2 Cob(I)yrinate diamide  (cytosol)
   Genes: AZC_RS23875
   KEGG R05218

19. ATP:cob(I)yrinic acid-a,c-diamide Cobeta-adenosyltransferase (rxn03535_c0), EC 2.5.1.17
   ATP + H+ + Cob(I)yrinate diamide ⇌ Triphosphate + Adenosyl cobyrinate diamide  (cytosol)
   Genes: AZC_RS11675
   KEGG R05220

20. ATP:cobinamide Cobeta-adenosyltransferase (rxn05029_c0), EC 2.5.1.17
   ATP + H+ + Cobinamide ⇌ Triphosphate + Adenosyl cobinamide  (cytosol)
   Genes: AZC_RS11675
   KEGG R07268

21. Adenosyl cobinamide kinase (rxn03536_c0), EC 2.7.1.156
   ATP + Adenosyl cobinamide ⇌ ADP + H+ + Adenosyl cobinamide phosphate  (cytosol)
   Genes: AZC_RS11670
   KEGG R05221

22. adenosylcobyric acid:(R)-1-aminopropan-2-yl phosphate ligase (rxn04384_c0), EC 6.3.1.10
   ATP + (R)-1-Aminopropan-2-yl phosphate + Adenosylcobyric acid ⇌ ADP + Phosphate + H+ + Adenosyl cobinamide phosphate  (cytosol)
   Genes: AZC_RS11685
   KEGG R06529

23. Adenosyl cobinamide phosphate guanyltransferase (rxn03537_c0), EC 2.7.7.62
   GTP + Adenosyl cobinamide phosphate ⇌ PPi + H+ + Adenosylcobinamide-GDP  (cytosol)
   Genes: AZC_RS11670
   KEGG R05222

24. Adenosylcobalamin 5'-phosphate synthase (rxn03538_c0), EC 2.7.8.26
   alpha-Ribazole + Adenosylcobinamide-GDP ⇌ H+ + GMP + Calomide  (cytosol)
   Genes: AZC_RS14970
   KEGG R05223

25. rxn04413 (rxn04413_c0), EC 2.7.1.156
   GTP + Adenosyl cobinamide ⇌ GDP + H+ + Adenosyl cobinamide phosphate  (cytosol)
   Genes: AZC_RS11670
   KEGG R06558

26. adenosylcobyric acid:(R)-1-aminopropan-2-ol ligase (ADP-forming) (rxn05054_c0), EC 6.3.1.10
   ATP + 1-Aminopropan-2-ol + Adenosylcobyric acid ⇌ ADP + Phosphate + H+ + Adenosyl cobinamide  (cytosol)
   Genes: AZC_RS11685
   KEGG R07302

27. adenosylcobyric acid synthase (glutamine-hydrolysing) (rxn03540_c0), EC 6.3.5.10
   4 H2O + 4 ATP + 4 L-Glutamine + Adenosyl cobyrinate diamide ⇌ 4 ADP + 4 Phosphate + 4 L-Glutamate + 4 H+ + Adenosylcobyric acid  (cytosol)
   Genes: AZC_RS11680
   KEGG R05225

28. L-Glutamate:tRNA(Glu) ligase (AMP-forming) (rxn06937_c0), EC 6.1.1.17, 6.1.1.24
   ATP + L-Glutamate + tRNA-Glu → PPi + AMP + H+ + L-Glutamyl-tRNA-Glu  (cytosol)
   Genes: AZC_RS11390
   KEGG R05578

29. Nicotinate-nucleotide:dimethylbenzimidazole phospho-D-ribosyltransferase (rxn02897_c0), EC 2.4.2.21
   Nicotinate ribonucleotide + Dimethylbenzimidazole ⇌ H+ + Niacin + alpha-Ribazole 5'-phosphate  (cytosol)
   Genes: AZC_RS20055
   KEGG R04148

30. alpha-ribazole 5-phosphate phosphatase (rxn03150_c0), EC 3.1.3.73
   H2O + alpha-Ribazole 5'-phosphate → Phosphate + alpha-Ribazole  (cytosol)
   KEGG R04594

31. S-Adenosyl-L-methionine:uroporphyrin-III C-methyltransferase (rxn02056_c0), EC 4.99.1.4
   2 H+ + Siroheme ⇌ Sirohydrochlorin + Fe2+  (cytosol)
   Genes: AZC_RS01190
   KEGG R02864

32. Fe(II):oxygen oxidoreductase (rxn00056_c0), EC 1.16.3.1
   O2 + 4 H+ + 4 Fe2+ ⇌ 2 H2O + 4 fe3  (cytosol)
   Genes: AZC_RS21135
   KEGG R00078

33. Precorrin 8X 11,12-methylmutase (rxn03512_c0), EC 5.4.1.2, 5.4.99.61
   3 H+ + Precorrin 8 ⇌ Hydrogenobyrinate  (cytosol)
   Genes: AZC_RS20205
   KEGG R05177

34. S-Adenosyl-L-methionine:uroporphyrin-III C-methyltransferase (rxn02774_c0), EC 1.3.1.76
   NAD + Precorrin 2 → NADH + 2 H+ + Sirohydrochlorin  (cytosol)
   KEGG R03947

Genes: AZC_RS00005, AZC_RS20240, AZC_RS11685, AZC_RS20210, AZC_RS01325, AZC_RS01320, AZC_RS11675, AZC_RS11390, AZC_RS07965, AZC_RS11670, AZC_RS11680, AZC_RS20205, AZC_RS23830, AZC_RS15285, AZC_RS18950, AZC_RS18955, AZC_RS23875, AZC_RS18010, AZC_RS14970, AZC_RS20215, AZC_RS21135, AZC_RS20055, AZC_RS01190, AZC_RS21925